Path2Models BMID000000142227: Phenylalanine metabolism
Organism: Salmonella enterica subsp. enterica serovar Javiana str. CFSAN001992
10 reactions and 13 genes.
The model assigns no subsystems; reactions are grouped by the KEGG pathway of their KEGG reaction, so a group may be only a fragment of its pathway. Arrows are two-way because the pipeline did not curate directions.

reaction | equation | compartment | EC | gene rule | PMID
L-Phenylalanine:2-oxoglutarate aminotransferase | 2-oxoglutarate + L-phenylalanine ⇌ keto-phenylpyruvate + L-glutamate | intracellular | 2.6.1.1, 2.6.1.24, 2.6.1.42, 2.6.1.5, 2.6.1.57, 2.6.1.58, 2.6.1.60, 2.6.1.7, 2.6.1.9 | CFSAN001992_12640 or CFSAN001992_01065 or MetaCyc_GH9O_2512_MONOMER or MetaCyc_GH9O_5222_MONOMER | -
D-phenylalanine:acceptor oxidoreductase (deaminating) | H2O + D-phenylalanine zwitterion + an oxidized electron acceptor ⇌ NH4(+) + keto-phenylpyruvate + AH2 | intracellular | 1.4.99.1 | CFSAN001992_02455 | -
L-phenylalanine:NAD+ oxidoreductase (deaminating) | H2O + NAD(+) + L-phenylalanine ⇌ H(+) + NADH(2-) + NH4(+) + keto-phenylpyruvate | intracellular | 1.4.1.20, 1.4.1.9 | CFSAN001992_01065 or CFSAN001992_12640 | -
acetaldehyde:NAD+ oxidoreductase (CoA-acetylating) | H(+) + NADH(2-) + acetyl-CoA(4-) ⇌ CoA + acetaldehyde + NAD(+) | intracellular | 1.2.1.10 | CFSAN001992_02715 or CFSAN001992_21265 or MetaCyc_GH9O_1491_MONOMER | -
(S)-3-hydroxyacyl-CoA:NAD+ oxidoreductase | H(+) + NADH(2-) + 3-oxoadipyl-CoA(5-) ⇌ 3-hydroxyadipyl-CoA + NAD(+) | intracellular | 1.1.1.157, 1.1.1.35 | CFSAN001992_13770 or CFSAN001992_21645 | -
(3S)-3-hydroxyacyl-CoA hydro-lyase | H2O + 2,3-didehydroadipoyl-CoA ⇌ 3-hydroxyadipyl-CoA | intracellular | 4.2.1.17 | CFSAN001992_13770 or CFSAN001992_21645 | -
Phenylethylalcohol:NAD+ oxidoreductase | H(+) + NADH(2-) + phenylacetaldehyde ⇌ 2-phenylethanol + NAD(+) | intracellular | 1.1.1.1, 1.1.1.90 | MetaCyc_GH9O_1491_MONOMER or MetaCyc_GH9O_1728_MONOMER or MetaCyc_GH9O_2684_MONOMER | -
L-Phenylalanine:oxygen oxidoreductase (deaminating) | H2O + dioxygen + L-phenylalanine ⇌ NH4(+) + keto-phenylpyruvate + hydrogen peroxide | intracellular | 1.4.3.2 | CFSAN001992_01065 or CFSAN001992_12640 | -
L-phenylalanine:pyruvate aminotransferase | pyruvate + L-phenylalanine ⇌ keto-phenylpyruvate + L-alanine zwitterion | intracellular | 2.6.1.58 | CFSAN001992_01065 or CFSAN001992_12640 | -
L-Phenylalanine:oxygen 2-oxidoreductase (decarboxylating) | dioxygen + L-phenylalanine ⇌ CO(2) + 2-phenylacetamide | intracellular | 1.11.1.21, 1.11.1.7 | CFSAN001992_13150 | -